Xylene degradation - Pseudomonas sp. SXM-1
KEGG pathway pssx00622
Organism: Pseudomonas sp. SXM-1 (Prokaryotes > Bacteria > other Gammaproteobacteria > Pseudomonas)
Derived from the reference map by orthology, which does not show that the pathway is active here.
Only part of this genome's gene assignments is listed here.
Class: Metabolism > Xenobiotics biodegradation and metabolism

[Reactions]
Toluate => cis-1,2-Dihydroxy-4-methylcyclohexa-3,5-diene-1-carboxylate. Toluate + Oxygen + NADH + H+ <=> cis-1,2-Dihydroxy-4-methylcyclohexa-3,5-diene-1-carboxylate + NAD+ (R05290, EC 1.14.12.-). Catalysed by benzoate/toluate 1,2-dioxygenase subunit beta: benB (DCC84_18025); benzoate/toluate 1,2-dioxygenase reductase component: DCC84_18020.
o-Toluate => 1,2-Dihydroxy-6-methylcyclohexa-3,5-dienecarboxylate. o-Toluate + Oxygen + NADH + H+ <=> 1,2-Dihydroxy-6-methylcyclohexa-3,5-dienecarboxylate + NAD+ (R05428, EC 1.14.12.-). Catalysed by benzoate/toluate 1,2-dioxygenase subunit beta: benB; benzoate/toluate 1,2-dioxygenase reductase component: DCC84_18020.
m-Methylbenzoate => 1,6-Dihydroxy-5-methylcyclohexa-2,4-dienecarboxylate. m-Methylbenzoate + NADH + Oxygen + H+ <=> 1,6-Dihydroxy-5-methylcyclohexa-2,4-dienecarboxylate + NAD+ (R05665, EC 1.14.12.-). Catalysed by benzoate/toluate 1,2-dioxygenase subunit beta: benB; benzoate/toluate 1,2-dioxygenase reductase component: DCC84_18020.
Toluate => cis-1,2-Dihydroxy-4-methylcyclohexa-3,5-diene-1-carboxylate. Toluate + Oxygen + NADPH + H+ <=> cis-1,2-Dihydroxy-4-methylcyclohexa-3,5-diene-1-carboxylate + NADP+ (R05291, EC 1.14.12.-). Catalysed by benzoate/toluate 1,2-dioxygenase subunit beta: benB; benzoate/toluate 1,2-dioxygenase reductase component: DCC84_18020.

[Modules complete in this genome]
Benzoate degradation, benzoate => catechol / methylbenzoate => methylcatechol (M00551)
